Pathway: Exopolysaccharide biosynthesis - Brucella abortus bv. 1 9-941
KEGG pathway bmb00543
Organism: Brucella abortus bv. 1 9-941 (Prokaryotes > Bacteria > Alphaproteobacteria > Brucella)
Genes are placed on KEGG's reference pathway by orthology. The organism may not use every step.
Class: Metabolism > Glycan biosynthesis and metabolism

## Genes
  cysE (BruAb1_1265): CysE, serine acetyltransferase [K00640; EC 2.3.1.30]
